# Amino sugar and nucleotide sugar metabolism - Pseudomonas brassicacearum DF41
KEGG pathway pbc00520
Organism: Pseudomonas brassicacearum DF41 (Prokaryotes > Bacteria > other Gammaproteobacteria > Pseudomonas)
The steps and any description are KEGG's general ones. This genome's genes are matched to them by orthology.
Class: Metabolism > Glycan biosynthesis and metabolism

UDP-MurNAc biosynthesis, Fru-6P => UDP-MurNAc (module M00995, complete in this genome):
1) D-Fructose 6-phosphate => D-Glucosamine 6-phosphate. L-Glutamine + D-Fructose 6-phosphate <=> L-Glutamate + D-Glucosamine 6-phosphate (R00768, EC 2.6.1.16). Catalysed by glutamine---fructose-6-phosphate transaminase (isomerizing): CD58_24070, CD58_29725.
2) D-Glucosamine 6-phosphate <=> alpha-D-Glucosamine 1-phosphate. alpha-D-Glucosamine 1-phosphate <=> D-Glucosamine 6-phosphate (R02060, EC 5.4.2.10). Catalysed by phosphoglucosamine mutase: glmM (CD58_04195).
3) alpha-D-Glucosamine 1-phosphate => N-Acetyl-alpha-D-glucosamine 1-phosphate. Acetyl-CoA + alpha-D-Glucosamine 1-phosphate <=> CoA + N-Acetyl-alpha-D-glucosamine 1-phosphate (R05332, EC 2.3.1.157). Catalysed by bifunctional UDP-N-acetylglucosamine pyrophosphorylase / glucosamine-1-phosphate N-acetyltransferase: glmU (CD58_29735).
4) N-Acetyl-alpha-D-glucosamine 1-phosphate => UDP-N-acetyl-alpha-D-glucosamine. UTP + N-Acetyl-alpha-D-glucosamine 1-phosphate <=> Diphosphate + UDP-N-acetyl-alpha-D-glucosamine (R00416, EC 2.7.7.23). Catalysed by bifunctional UDP-N-acetylglucosamine pyrophosphorylase / glucosamine-1-phosphate N-acetyltransferase: glmU.
5) UDP-N-acetyl-alpha-D-glucosamine => UDP-N-acetyl-3-(1-carboxyvinyl)-D-glucosamine. Phosphoenolpyruvate + UDP-N-acetyl-alpha-D-glucosamine <=> UDP-N-acetyl-3-(1-carboxyvinyl)-D-glucosamine + Orthophosphate (R00660, EC 2.5.1.7). Catalysed by UDP-N-acetylglucosamine 1-carboxyvinyltransferase: CD58_04665.
6) UDP-N-acetyl-3-(1-carboxyvinyl)-D-glucosamine => UDP-N-acetylmuramate. UDP-N-acetylmuramate + NAD+ <=> UDP-N-acetyl-3-(1-carboxyvinyl)-D-glucosamine + NADH + H+ (R03191, EC 1.3.1.98). Catalysed by UDP-N-acetylmuramate dehydrogenase: CD58_21455. Alternatively: UDP-N-acetylmuramate + NADP+ <=> UDP-N-acetyl-3-(1-carboxyvinyl)-D-glucosamine + NADPH + H+ (R03192, EC 1.3.1.98). Catalysed by UDP-N-acetylmuramate dehydrogenase: CD58_21455.

UDP-MurNAc biosynthesis, anhMurNAc => UDP-MurNAc (module M00996, complete in this genome):
1) 1,6-Anhydro-N-acetyl-beta-muramate => N-Acetylmuramic acid 6-phosphate. ATP + 1,6-Anhydro-N-acetyl-beta-muramate + H2O <=> ADP + N-Acetylmuramic acid 6-phosphate (R12755, EC 2.7.1.170). Catalysed by anhydro-N-acetylmuramic acid kinase: CD58_26815.
2) N-Acetylmuramic acid 6-phosphate => N-Acetylmuramate. N-Acetylmuramic acid 6-phosphate + H2O <=> N-Acetylmuramate + Orthophosphate (R11785, EC 3.1.3.105). Catalysed by N-acetyl-D-muramate 6-phosphate phosphatase: CD58_08620.
3) N-Acetylmuramate => N-Acetylmuramic acid alpha-1-phosphate. N-Acetylmuramate + ATP <=> N-Acetylmuramic acid alpha-1-phosphate + ADP (R11024, EC 2.7.1.221). Catalysed by N-acetylmuramate 1-kinase: CD58_26965.
4) N-Acetylmuramic acid alpha-1-phosphate => UDP-N-acetylmuramate. N-Acetylmuramic acid alpha-1-phosphate + UTP <=> UDP-N-acetylmuramate + Diphosphate (R11025, EC 2.7.7.99). Catalysed by N-acetyl-alpha-D-muramate 1-phosphate uridylyltransferase: CD58_26960.

UDP-Glc biosynthesis, Glc => UDP-Glc (module M00549, complete in this genome):
1) alpha-D-Glucose => alpha-D-Glucose 6-phosphate. ATP + alpha-D-Glucose <=> ADP + alpha-D-Glucose 6-phosphate (R01786, EC 2.7.1.2). Catalysed by glucokinase: CD58_06800.
2) alpha-D-Glucose 6-phosphate <=> D-Glucose 1-phosphate. D-Glucose 1-phosphate <=> alpha-D-Glucose 6-phosphate (R00959, EC 5.4.2.2). Catalysed by phosphoglucomutase: CD58_15160; phosphomannomutase / phosphoglucomutase: CD58_28890.
3) D-Glucose 1-phosphate <=> UDP-glucose. UTP + D-Glucose 1-phosphate <=> Diphosphate + UDP-glucose (R00289, EC 2.7.7.9). Catalysed by UTP--glucose-1-phosphate uridylyltransferase: CD58_11965.

GDP-Man biosynthesis, Fru-6P => GDP-Man (module M01000, complete in this genome):
1) D-Fructose 6-phosphate <=> D-Mannose 6-phosphate. D-Mannose 6-phosphate <=> D-Fructose 6-phosphate (R00772, EC 5.3.1.8). Catalysed by mannose-1-phosphate guanylyltransferase / mannose-6-phosphate isomerase: cpsB (CD58_24360).
2) D-Mannose 6-phosphate <=> D-Mannose 1-phosphate (R01818, EC 5.4.2.8). Catalysed by phosphomannomutase / phosphoglucomutase: CD58_28890.
3) D-Mannose 1-phosphate <=> GDP-mannose. GTP + D-Mannose 1-phosphate <=> Diphosphate + GDP-mannose (R00885, EC 2.7.7.13). Catalysed by mannose-1-phosphate guanylyltransferase / mannose-6-phosphate isomerase: cpsB.

UDP-GlcA/GalA biosynthesis, UDP-Glc => UDP-GlcA => UDP-GalA (module M00999, complete in this genome):
1) UDP-glucose => UDP-glucuronate. UDP-glucose + H2O + 2 NAD+ <=> UDP-glucuronate + 2 NADH + 2 H+ (R00286, EC 1.1.1.22). Catalysed by UDPglucose 6-dehydrogenase: CD58_10460, CD58_14615.
2) UDP-glucuronate <=> UDP-D-galacturonate (R01385, EC 5.1.3.6). Catalysed by UDP-glucuronate 4-epimerase: CD58_10455, CD58_14555.

Further reactions:
* UDP-glucose <=> UDP-alpha-D-galactose (R00291, EC 5.1.3.2). Catalysed by UDP-glucose 4-epimerase: CD58_26455.
* UDP-N-acetyl-alpha-D-glucosamine <=> UDP-N-acetyl-D-mannosamine (R00420, EC 5.1.3.14). Catalysed by UDP-N-acetylglucosamine 2-epimerase (non-hydrolysing): CD58_08705, CD58_13885.
* N-Acetyl-D-glucosamine 6-phosphate => D-Glucosamine 6-phosphate. N-Acetyl-D-glucosamine 6-phosphate + H2O <=> D-Glucosamine 6-phosphate + Acetate (R02059, EC 3.5.1.25). Catalysed by N-acetylglucosamine-6-phosphate deacetylase: CD58_24065.
* N-Acetyl-D-glucosamine => N-Acetyl-D-glucosamine 6-phosphate. Protein N(pi)-phospho-L-histidine + N-Acetyl-D-glucosamine <=> Protein histidine + N-Acetyl-D-glucosamine 6-phosphate (R05199, EC 2.7.1.193). Catalysed by N-acetylglucosamine PTS system EIICBA or EIICB component: CD58_24080.
* N-Acetyl-D-glucosamine => N-Acetyl-alpha-D-glucosamine 1-phosphate. N-Acetyl-D-glucosamine + ATP <=> N-Acetyl-alpha-D-glucosamine 1-phosphate + ADP (R08968, EC 2.7.1.162, 2.7.1.-). Catalysed by N-acetylmuramate 1-kinase: CD58_26965.
* Chitobiose => N-Acetyl-D-glucosamine. Chitobiose + H2O <=> 2 N-Acetyl-D-glucosamine (R00022, EC 3.2.1.52). Catalysed by beta-N-acetylhexosaminidase: CD58_09735.
* alpha-D-Glucose 6-phosphate <=> beta-D-Fructose 6-phosphate (R02740, EC 5.3.1.9). Catalysed by glucose-6-phosphate isomerase: CD58_25230.
* alpha-D-Glucose 6-phosphate <=> D-Fructose 6-phosphate (R13199, EC 5.3.1.9). Catalysed by glucose-6-phosphate isomerase: CD58_25230.
* D-Glucose 1-phosphate <=> CDP-glucose. CTP + D-Glucose 1-phosphate <=> Diphosphate + CDP-glucose (R00956, EC 2.7.7.33). Catalysed by glucose-1-phosphate cytidylyltransferase: CD58_08145.
* D-Glucose 1-phosphate => dTDP-glucose. dTTP + D-Glucose 1-phosphate <=> Diphosphate + dTDP-glucose (R02328, EC 2.7.7.24). Catalysed by glucose-1-phosphate thymidylyltransferase: CD58_01445.
* GDP-mannose => GDP-D-mannuronate. GDP-mannose + H2O + 2 NAD+ <=> GDP-D-mannuronate + 2 NADH + 2 H+ (R00880, EC 1.1.1.132). Catalysed by GDP-mannose 6-dehydrogenase: CD58_24305.
* D-Fructose => D-Fructose 6-phosphate. ATP + D-Fructose <=> ADP + D-Fructose 6-phosphate (R00760, EC 2.7.1.4). Catalysed by fructokinase: CD58_13680.

Modules complete in this genome:
* UDP-Glc biosynthesis, Glc => UDP-Glc (M00549)
* UDP-GlcNAc biosynthesis, prokaryotes, Fru-6P => UDP-GlcNAc (M00909)
* UDP-MurNAc biosynthesis, Fru-6P => UDP-MurNAc (M00995)
* UDP-GlcA/GalA biosynthesis, UDP-Glc => UDP-GlcA => UDP-GalA (M00999)
* UDP-MurNAc biosynthesis, anhMurNAc => UDP-MurNAc (M00996)
* GDP-Man biosynthesis, Fru-6P => GDP-Man (M01000)
